One subsystem of Faecalibacterium_prausnitzii_SL3_3_kbase_refined (hzauzqy/Exogenous-Nutrients), a genome-scale metabolic model of Faecalibacterium prausnitzii: 9 reactions and 9 genes.

1. acetyl-CoA C-acyltransferase (butanoyl-CoA) (r), EC 2.3.1.16, 2.3.1.9
   Acetyl-CoA + Butanoyl-CoA <=> 3-Oxohexanoyl-CoA + CoA  (cytosol)
   Genes: Faecalibacterium_prausnitzii_SL3_3.fna_assembly.RAST.CDS.3171 or Faecalibacterium_prausnitzii_SL3_3.fna_assembly.RAST.CDS.3171

2. acetyl-CoA C-acyltransferase (hexanoyl-CoA) (r), EC 2.3.1.9
   Acetyl-CoA + Hexanoyl-CoA (n-C6:0CoA) <=> 3-Oxooctanoyl-CoA + CoA  (cytosol)
   Genes: Faecalibacterium_prausnitzii_SL3_3.fna_assembly.RAST.CDS.3171

3. acetyl-CoA C-acyltransferase (octanoyl-CoA) (r), EC 2.3.1.16, 2.3.1.9
   Acetyl-CoA + Octanoyl-CoA (n-C8:0CoA) <=> 3-Oxodecanoyl-CoA + CoA  (cytosol)
   Genes: Faecalibacterium_prausnitzii_SL3_3.fna_assembly.RAST.CDS.3171 or Faecalibacterium_prausnitzii_SL3_3.fna_assembly.RAST.CDS.3171

4. acetyl-CoA C-acyltransferase (decanoyl-CoA) (r), EC 2.3.1.9
   Acetyl-CoA + Decanoyl-CoA (n-C10:0CoA) <=> 3-Oxododecanoyl-CoA + CoA  (cytosol)
   Genes: Faecalibacterium_prausnitzii_SL3_3.fna_assembly.RAST.CDS.3171 or Faecalibacterium_prausnitzii_SL3_3.fna_assembly.RAST.CDS.3171

5. acetyl-CoA C-acyltransferase (dodecanoyl-CoA) (r), EC 2.3.1.16, 2.3.1.9
   Acetyl-CoA + Dodecanoyl-CoA (n-C12:0CoA) <=> 3-Oxotetradecanoyl-CoA + CoA  (cytosol)
   Genes: Faecalibacterium_prausnitzii_SL3_3.fna_assembly.RAST.CDS.3171 or Faecalibacterium_prausnitzii_SL3_3.fna_assembly.RAST.CDS.3171

6. acetyl-CoA C-acyltransferase (tetradecanoyl-CoA) (r), EC 2.3.1.155, 2.3.1.16, 2.3.1.9
   Acetyl-CoA + Tetradecanoyl-CoA (n-C14:0CoA) <=> 3-oxopalmitoyl-CoA(4-) + CoA  (cytosol)
   Genes: Faecalibacterium_prausnitzii_SL3_3.fna_assembly.RAST.CDS.3171

7. Acetyl Coenzyme A Carboxylase, EC 6.4.1.2
   Acetyl-CoA + ATP + Bicarbonate => ADP + H+ + Malonyl-CoA + phosphate  (cytosol)
   Genes: Faecalibacterium_prausnitzii_SL3_3.fna_assembly.RAST.CDS.3231 or Faecalibacterium_prausnitzii_SL3_3.fna_assembly.RAST.CDS.3230 or Faecalibacterium_prausnitzii_SL3_3.fna_assembly.RAST.CDS.1599 or Faecalibacterium_prausnitzii_SL3_3.fna_assembly.RAST.CDS.1598 or Faecalibacterium_prausnitzii_SL3_3.fna_assembly.RAST.CDS.3230

8. Malonyl Coenzyme A-Acp Transacylase, EC 2.3.1.-, 2.3.1.0, 2.3.1.39
   acyl carrier protein + Malonyl-CoA <=> CoA + Malonyl-[acyl-carrier protein]  (cytosol)
   Genes: Faecalibacterium_prausnitzii_SL3_3.fna_assembly.RAST.CDS.1603 or Faecalibacterium_prausnitzii_SL3_3.fna_assembly.RAST.CDS.1350 or Faecalibacterium_prausnitzii_SL3_3.fna_assembly.RAST.CDS.1597 or Faecalibacterium_prausnitzii_SL3_3.fna_assembly.RAST.CDS.2182

9. Acetyl Coenzyme A Acp Transacylase, EC 2.3.1.-, 2.3.1.179, 2.3.1.180
   acyl carrier protein + Acetyl-CoA <=> Acetyl-ACP + CoA  (cytosol)
   Genes: Faecalibacterium_prausnitzii_SL3_3.fna_assembly.RAST.CDS.2182 or Faecalibacterium_prausnitzii_SL3_3.fna_assembly.RAST.CDS.1597 or Faecalibacterium_prausnitzii_SL3_3.fna_assembly.RAST.CDS.1350

Genes: Faecalibacterium_prausnitzii_SL3_3.fna_assembly.RAST.CDS.3171, Faecalibacterium_prausnitzii_SL3_3.fna_assembly.RAST.CDS.3231, Faecalibacterium_prausnitzii_SL3_3.fna_assembly.RAST.CDS.3230, Faecalibacterium_prausnitzii_SL3_3.fna_assembly.RAST.CDS.1599, Faecalibacterium_prausnitzii_SL3_3.fna_assembly.RAST.CDS.1598, Faecalibacterium_prausnitzii_SL3_3.fna_assembly.RAST.CDS.2182, Faecalibacterium_prausnitzii_SL3_3.fna_assembly.RAST.CDS.1597, Faecalibacterium_prausnitzii_SL3_3.fna_assembly.RAST.CDS.1350, Faecalibacterium_prausnitzii_SL3_3.fna_assembly.RAST.CDS.1603

Subsystem: Fatty acid oxidation